Glutamate metabolism in Bifidobacterium longum longum CCUG 52486
Subsystem of AGORA 1.03 Bifidobacterium longum longum CCUG 52486, a genome-scale metabolic model of Bifidobacterium longum longum CCUG 52486. It holds 5 reactions and 6 genes.

1. glutamate racemase, EC 5.1.1.3
   D-Glutamate <-> L-glutamate(1-)  (cytosol)
   Genes: 537937.5.peg.2039

2. Glutamine Synthetase, EC 6.3.1.2
   ATP + L-glutamate(1-) + Ammonium -> ADP + L-glutamine + proton + hydrogenphosphate  (cytosol)
   Genes: 537937.5.peg.1345 or 537937.5.peg.60

3. L-Glutamate:NADP+ oxidoreductase (transaminating)
   2 L-glutamate(1-) + Nicotinamide adenine dinucleotide phosphate <-> 2-Oxoglutarate + L-glutamine + proton + Nicotinamide adenine dinucleotide phosphate - reduced  (cytosol)
   Genes: 537937.5.peg.1130 and 537937.5.peg.1131

4. glutamate dehydrogenase (NADP), EC 1.4.1.13, 1.4.1.3, 1.4.1.4
   L-glutamate(1-) + Water + Nicotinamide adenine dinucleotide phosphate <-> 2-Oxoglutarate + proton + Nicotinamide adenine dinucleotide phosphate - reduced + Ammonium  (cytosol)
   Genes: 537937.5.peg.617

5. glutamate synthase (NADPH), EC 1.4.1.13
   2-Oxoglutarate + L-glutamine + proton + Nicotinamide adenine dinucleotide phosphate - reduced -> 2 L-glutamate(1-) + Nicotinamide adenine dinucleotide phosphate  (cytosol)
   Genes: 537937.5.peg.1130 and 537937.5.peg.1131